Cysteine and methionine metabolism in Lactobacillus acidophilus
Subsystem of Lactobacillus acidophilus CIRM-BIA 442 (Tjmoutinho/Lactobacillus), a genome-scale metabolic model of Lactobacillus acidophilus. It holds 8 reactions and 10 genes.
The model file names no subsystems; reactions are grouped by the subsystem or pathway that their identifiers have in BiGG, VMH, KEGG or MetaCyc, so a group may be only a fragment of its pathway.

1. Methylthioadenosine methylthioribohydrolase (rxn01021_c), EC 3.2.2.16, 3.2.2.9
   H2O + 5-Methylthioadenosine <-> Adenine + 5-Methylthio-D-ribose  (cytosol)
   Genes: 1226677_._3_._peg_._805 and 1226677_._3_._peg_._805

2. S-Adenosyl-L-homocysteine homocysteinylribohydrolase (rxn00143_c), EC 3.2.2.9
   H2O + S-Adenosyl-homocysteine <-> Adenine + S-Ribosylhomocysteine  (cytosol)
   Genes: 1226677_._3_._peg_._805 and 1226677_._3_._peg_._805

3. 3-Mercaptolactate:NAD+ oxidoreductase (rxn02228_c), EC 1.1.1.27
   NAD + 3-Mercaptolactate <-> NADH + H+ + Mercaptopyruvate  (cytosol)
   Genes: 1226677_._3_._peg_._1462 or 1226677_._3_._peg_._282 or 1226677_._3_._peg_._890

4. Succinyl-CoA:L-homoserine O-succinyltransferase (rxn01304_c), EC 2.3.1.46
   Succinyl-CoA + L-Homoserine -> CoA + O-Succinyl-L-homoserine  (cytosol)
   Genes: 1226677_._3_._peg_._1195

5. S-Adenosyl-L-methionine:L-homocysteine S-methyltransferase (rxn00452_c), EC 2.1.1.10
   S-Adenosyl-L-methionine + Homocysteine -> S-Adenosyl-homocysteine + L-Methionine + H+  (cytosol)
   Genes: 1226677_._3_._peg_._977

6. ATP:L-methionine S-adenosyltransferase (rxn00126_c), EC 2.5.1.6
   H2O + ATP + L-Methionine -> Phosphate + PPi + S-Adenosyl-L-methionine + H+  (cytosol)
   Genes: 1226677_._3_._peg_._1562

7. O3-acetyl-L-serine:hydrogen-sulfide 2-amino-2-carboxyethyltransferase (rxn00649_c), EC 2.5.1.47, 2.5.1.65
   H2S + O-Acetyl-L-serine -> Acetate + L-Cysteine  (cytosol)
   Genes: 1226677_._3_._peg_._1196

8. L-Cysteine hydrogen-sulfide-lyase (deaminating; pyruvate-forming) (rxn00566_c), EC 4.1.99.1, 4.4.1.1, 4.4.1.28
   H2O + L-Cysteine -> NH3 + Pyruvate + H+ + H2S  (cytosol)
   Genes: 1226677_._3_._peg_._1059 or 1226677_._3_._peg_._1060